De Novo Triacylglycerol Biosynthesis TG(18:1(9Z)/15:0/18:4(6Z,9Z,12Z,15Z)) (SMP0022163, PW023038)

Organism: Homo sapiens
Category: Metabolite Pathway / Metabolic

Summary:
A triglyceride (TG, triacylglycerol, TAG, or triacylglyceride) is an ester derived from glycerol and three fatty acids. Triglycerides are the main constituents of body fat in humans and other animals, as well as vegetable fat. They are also present in the blood to enable the bidirectional transference of adipose fat and blood glucose from the liver, and are a major component of human skin oils. (Wikipedia) De novo biosynthesis of triglycerides is also known as the phosphatidic acid pathway, and it is mainly associated with the liver and adipose tissue. All membrane-localized enzymes are coloured dark green in the image. First, dihydroxyacetone phosphate (or glycerone phosphate) from glycolysis is used by the cytosolic enzyme glycerol-3-phosphate dehydrogenase [NAD(+)] to synthesize sn-glycerol 3-phosphate. Second, the mitochondrial outer membrane enzyme glycerol-3-phosphate acyltransferase esterifies an acyl-group to the sn-1 position of sn-glycerol 3-phosphate to form 1-acyl-sn-glycerol 3-phosphate (lysophosphatidic acid or LPA). The next three steps are localized to the endoplasmic reticulum membrane. The enzyme 1-acyl-sn-glycerol-3-phosphate acyltransferase converts LPA into phosphatidic acid (1,2-diacyl-sn-glycerol 3-phosphate) by esterifying an acyl-group to the sn-2 position of the glycerol backbone. Next, magnesium-dependent phosphatidate phosphatase catalyzes the conversion of phosphatidic acid into diacylglycerol. Last, the enzyme diacylglycerol O-acyltransferase synthesizes triacylglycerol from diacylglycerol and a fatty acyl-CoA.

Proteins:
Glycerol-3-phosphate acyltransferase 1, mitochondrial (GPAM, Q9HCL2); Glycerol-3-phosphate dehydrogenase [NAD(+)], cytoplasmic (GPD1, P21695); 1-acyl-sn-glycerol-3-phosphate acyltransferase alpha (AGPAT1, Q99943); Diacylglycerol O-acyltransferase 1 (DGAT1, O75907); Phosphatidate phosphatase LPIN1 (LPIN1, Q14693)

Metabolites:
Coenzyme A; DG(18:1(9Z)/15:0/0:0); Dihydroxyacetone phosphate; Glycerol 3-phosphate; Hydrogen Ion; LPA(18:1(9Z)/0:0); NAD; NADH; Oleoyl-CoA; PA(18:1(9Z)/15:0); Pentadecanoyl-CoA; Phosphate; Stearidonoyl-CoA; TG(18:1(9Z)/15:0/18:4(6Z,9Z,12Z,15Z)); Water

Steps:
1. NADH + Dihydroxyacetone phosphate + Hydrogen Ion => NAD + Glycerol 3-phosphate; enzyme: Glycerol-3-phosphate dehydrogenase [NAD(+)], cytoplasmic (GPD1)
2. Oleoyl-CoA + Glycerol 3-phosphate => Coenzyme A + LPA(18:1(9Z)/0:0); enzyme: Glycerol-3-phosphate acyltransferase 1, mitochondrial (GPAM)
3. LPA(18:1(9Z)/0:0) + Pentadecanoyl-CoA => Coenzyme A + PA(18:1(9Z)/15:0); enzyme: 1-acyl-sn-glycerol-3-phosphate acyltransferase alpha (AGPAT1)
4. PA(18:1(9Z)/15:0) + Water => DG(18:1(9Z)/15:0/0:0) + Phosphate; enzyme: Phosphatidate phosphatase LPIN1 (LPIN1)
5. DG(18:1(9Z)/15:0/0:0) + Stearidonoyl-CoA => Coenzyme A + TG(18:1(9Z)/15:0/18:4(6Z,9Z,12Z,15Z)); enzyme: Diacylglycerol O-acyltransferase 1 (DGAT1)

Linked pathways:
Glycolysis via Dihydroxyacetone phosphate

References:
PMID 18238778, PMID 21873652, PMID 16214399, PMID 8944226, PMID 24549054, PMID 7772607, PMID 14702039, PMID 17974005